One carbon pool by folate in Pseudomonas aeruginosa DK2
Subsystem of Path2Models BMID000000142746, a genome-scale metabolic model of Pseudomonas aeruginosa DK2. It holds 26 reactions and 20 genes.
The model assigns no subsystems; reactions are grouped by the KEGG pathway of their KEGG reaction, so a group may be only a fragment of its pathway. Arrows are two-way because the pipeline did not curate directions.

reaction | equation | compartment | EC | gene rule | PMID
5,10-Methylenetetrahydrofolate:dUMP C-methyltransferase | (6R)-5,10-methylenetetrahydrofolate + dUMP ⇌ dTMP + dihydrofolate(2-) | intracellular | 2.1.1.45 | PADK2_01715 | -
5,6,7,8-tetrahydrofolate:NAD+ oxidoreductase | H(+) + NADH(2-) + dihydrofolate(2-) ⇌ (6S)-5,6,7,8-tetrahydrofolate + NAD(+) | intracellular | 1.5.1.3 | PADK2_01755 or PADK2_07080 | -
dihydrofolate:NAD+ oxidoreductase | H(+) + NADH(2-) + folate ⇌ dihydrofolate(2-) + NAD(+) | intracellular | 1.5.1.3 | PADK2_01755 | -
5,6,7,8-tetrahydrofolate:NADP+ oxidoreductase | H(+) + dihydrofolate(2-) + NADPH ⇌ NADP(+) + (6S)-5,6,7,8-tetrahydrofolate | intracellular | 1.5.1.3 | PADK2_01755 or PADK2_07080 | -
dihydrofolate:NADP+ oxidoreductase | H(+) + NADPH + folate ⇌ dihydrofolate(2-) + NADP(+) | intracellular | 1.5.1.3 | PADK2_01755 | -
5-methyltetrahydrofolate:NADP+ oxidoreductase | H(+) + (6R)-5,10-methylenetetrahydrofolate + NADPH ⇌ 5-methyltetrahydrofolate(2-) + NADP(+) | intracellular | 1.5.1.20, 1.7.99.5 | PADK2_02170 | -
5-Methyltetrahydrofolate:L-homocysteine S-methyltransferase | L-methionine zwitterion + (6S)-5,6,7,8-tetrahydrofolate ⇌ homocysteine zwitterion + 5-methyltetrahydrofolate(2-) | intracellular | 2.1.1.13, 2.1.1.14 | PADK2_16440 or PADK2_16000 | -
5-methyltetrahydrofolate:NAD+ oxidoreductase | H(+) + NADH(2-) + (6R)-5,10-methylenetetrahydrofolate ⇌ 5-methyltetrahydrofolate(2-) + NAD(+) | intracellular | 1.5.1.20 | PADK2_02170 | -
5-methyltetrahydrofolate:ferredoxin oxidoreductase | 2 H(+) + 2 reduced ferredoxin + (6R)-5,10-methylenetetrahydrofolate ⇌ 2 oxidized ferredoxin + 5-methyltetrahydrofolate(2-) | intracellular | 1.5.7.1 | PADK2_02170 | -
5,6,7,8-tetrahydrofolate:NAD+ oxidoreductase | 2 H(+) + 2 NADH(2-) + folate ⇌ (6S)-5,6,7,8-tetrahydrofolate + 2 NAD(+) | intracellular | 1.5.1.3 | PADK2_01755 | -
5,10-methylenetetrahydrofolate:NAD+ oxidoreductase | (6R)-5,10-methylenetetrahydrofolate + NAD(+) ⇌ NADH(2-) + (6R)-5,10-methenyltetrahydrofolate | intracellular | 1.5.1.15, 1.5.1.5 | PADK2_16700 | -
R04326 | H2O + N(1)-(5-phospho-D-ribosyl)glycinamide(1-) + (6R)-5,10-methenyltetrahydrofolate ⇌ 2 H(+) + N(2)-formyl-N(1)-(5-phospho-D-ribosyl)glycinamide(2-) + (6S)-5,6,7,8-tetrahydrofolate | intracellular | 2.1.2.2 | PADK2_05580 or PADK2_20975 | -
10-Formyltetrahydrofolate:5'-phosphoribosylglycinamide formyltransferase | H(+) + N(2)-formyl-N(1)-(5-phospho-D-ribosyl)glycinamide(2-) + (6S)-5,6,7,8-tetrahydrofolate ⇌ 10-formyltetrahydrofolate(2-) + N(1)-(5-phospho-D-ribosyl)glycinamide(1-) | intracellular | 2.1.2.2 | PADK2_05580 or PADK2_20975 or PADK2_25755 | -
10-Formyltetrahydrofolate:5'-phosphoribosyl-5-amino-4-imidazolecarboxamide formyltransferase | 10-formyltetrahydrofolate(2-) + 5-amino-1-(5-phospho-D-ribosyl)imidazole-4-carboxamide(2-) ⇌ 5-formamido-1-(5-phospho-D-ribosyl)imidazole-4-carboxamide(2-) + (6S)-5,6,7,8-tetrahydrofolate | intracellular | 2.1.2.3 | PADK2_25755 or PADK2_05580 or PADK2_20975 | -
5,10-Methylenetetrahydrofolate:glycine hydroxymethyltransferase | (6R)-5,10-methylenetetrahydrofolate + H2O + glycine ⇌ L-serine + (6S)-5,6,7,8-tetrahydrofolate | intracellular | 2.1.2.1 | PADK2_12995 or PADK2_24445 or PADK2_13005 or PADK2_27595 | -
S-aminomethyldihydrolipoylprotein:(6S)-tetrahydrofolate aminomethyltransferase (ammonia-forming) | NH4(+) + dihydrolipoylprotein + (6R)-5,10-methylenetetrahydrofolate ⇌ (6S)-5,6,7,8-tetrahydrofolate + S(8)-aminomethyldihydrolipoylprotein | intracellular | 2.1.2.10 | PADK2_13005 or PADK2_27595 or PADK2_12995 or PADK2_24445 | -
10-Formyltetrahydrofolate amidohydrolase | H2O + 10-formyltetrahydrofolate(2-) ⇌ H(+) + formate + (6S)-5,6,7,8-tetrahydrofolate | intracellular | 3.5.1.10 | PADK2_22485 or PADK2_28835 | -
Formate:tetrahydrofolate ligase (ADP-forming) | ATP + formate + (6S)-5,6,7,8-tetrahydrofolate ⇌ 10-formyltetrahydrofolate(2-) + ADP + phosphate | intracellular | 3.5.4.9, 6.3.4.3 | PADK2_05580 or PADK2_20975 or PADK2_25755 | -
5,10-Methenyltetrahydrofolate 5-hydrolase (decyclizing) | H2O + (6R)-5,10-methenyltetrahydrofolate ⇌ H(+) + 10-formyltetrahydrofolate(2-) | intracellular | 3.5.4.9, 6.3.4.3 | PADK2_16700 | -
10-Formyltetrahydrofolate:L-methionyl-tRNA N-formyltransferase | (6S)-5,6,7,8-tetrahydrofolate + N-formylmethionyl-tRNA(fMet) ⇌ 10-formyltetrahydrofolate(2-) + Met-tRNA(Met) | intracellular | 2.1.2.9 | PADK2_00090 | -
5,6,7,8-tetrahydrofolate:NADP+ oxidoreductase | 2 H(+) + 2 NADPH + folate ⇌ 2 NADP(+) + (6S)-5,6,7,8-tetrahydrofolate | intracellular | 1.5.1.3 | PADK2_01755 | -
5,10-methylenetetrahydrofolate:NADP+ oxidoreductase | (6R)-5,10-methylenetetrahydrofolate + NADP(+) ⇌ (6R)-5,10-methenyltetrahydrofolate + NADPH | intracellular | 1.5.1.5 | PADK2_16700 | -
5-Formyltetrahydrofolate cyclo-ligase (ADP-forming) | H(+) + ATP + 5-Formyltetrahydrofolate ⇌ H(+) + (6R)-5,10-methenyltetrahydrofolate + ADP + phosphate | intracellular | 6.3.3.2 | PADK2_27660 | -
S-Aminomethyldihydrolipoylprotein:(6S)-tetrahydrofolate aminomethyltransferase (ammonia-forming) | H2O + (6R)-5,10-methenyltetrahydrofolate ⇌ H(+) + 5-Formyltetrahydrofolate | intracellular | 2.1.2.10 | PADK2_13005 or PADK2_27595 | -
5-Formiminotetrahydrofolate:L-glutamate N-formiminotransferase | L-glutamate + 5-formimidoyltetrahydrofolate(2-) ⇌ N-formimidoyl-L-glutamate(1-) + (6S)-5,6,7,8-tetrahydrofolate | intracellular | 2.1.2.5, 4.3.1.4 | PADK2_08460 or PADK2_26950 | -
5,10-Methylenetetrahydrofolate:D-alanine 2-hydroxymethyltransferase | D-alanine zwitterion + (6R)-5,10-methylenetetrahydrofolate + H2O ⇌ 2-methylserine zwitterion + (6S)-5,6,7,8-tetrahydrofolate | intracellular | 2.1.2.7 | PADK2_12995 or PADK2_13005 or PADK2_24445 or PADK2_27595 | -